A KEGG organism pathway
Organism: Pseudonocardia sp. AL041005-10 (Prokaryotes > Bacteria > Actinomycetota > Pseudonocardia)
Projected from a reference pathway through KEGG orthologs, so not all of it need apply to this organism.

## Reaction sequence 1 (genes listed for only part of it)
1. Catechol => cis,cis-Muconate. Catechol + Oxygen <=> cis,cis-Muconate (R00817, EC 1.13.11.1). Catalysed by catechol 1,2-dioxygenase: WY02_09465.
2. cis,cis-Muconate => (S)-5-Oxo-2,5-dihydrofuran-2-acetate. Reaction R06989. No gene is listed for this step.
3. (S)-5-Oxo-2,5-dihydrofuran-2-acetate <=> 2-Oxo-2,3-dihydrofuran-5-acetate (R06990, EC 5.3.3.4). Catalysed by muconolactone D-isomerase: WY02_26760.
4. 2-Oxo-2,3-dihydrofuran-5-acetate => 3-Oxoadipate. 2-Oxo-2,3-dihydrofuran-5-acetate + H2O <=> 3-Oxoadipate (R02991, EC 3.1.1.24). Catalysed by 3-oxoadipate enol-lactonase: WY02_14980.

## Further reactions
2-Hydroxymuconate <=> gamma-Oxalocrotonate (R03966, EC 5.3.2.6). Catalysed by 4-oxalocrotonate tautomerase: WY02_25935.
2-Hydroxy-2,4-pentadienoate => 4-Hydroxy-2-oxopentanoate. 2-Hydroxy-2,4-pentadienoate + H2O <=> 4-Hydroxy-2-oxopentanoate (R02601, EC 4.2.1.80). Catalysed by 2-keto-4-pentenoate hydratase: WY02_18910.
2-Hydroxy-5-methyl-cis,cis-muconate <=> 2-Oxo-5-methyl-cis-muconate (R05389, EC 5.3.2.6). Catalysed by 4-oxalocrotonate tautomerase: WY02_25935.
trans-Cinnamate => cis-3-(3-Carboxyethenyl)-3,5-cyclohexadiene-1,2-diol. trans-Cinnamate + Oxygen + NADH + H+ <=> cis-3-(3-Carboxyethenyl)-3,5-cyclohexadiene-1,2-diol + NAD+ (R06783, EC 1.14.12.19). Catalysed by 3-phenylpropionate/trans-cinnamate dioxygenase ferredoxin reductase component: WY02_20120; 3-phenylpropionate/trans-cinnamate dioxygenase ferredoxin component: WY02_08060, WY02_22335.
Benzoate => (1R,6S)-1,6-Dihydroxycyclohexa-2,4-diene-1-carboxylate. Benzoate + NADH + H+ + Oxygen <=> (1R,6S)-1,6-Dihydroxycyclohexa-2,4-diene-1-carboxylate + NAD+ (R05621, EC 1.14.12.10). Catalysed by benzoate/toluate 1,2-dioxygenase subunit beta: WY02_09515.
Toluate => cis-1,2-Dihydroxy-4-methylcyclohexa-3,5-diene-1-carboxylate. Toluate + Oxygen + NADH + H+ <=> cis-1,2-Dihydroxy-4-methylcyclohexa-3,5-diene-1-carboxylate + NAD+ (R05290, EC 1.14.12.-). Catalysed by benzoate/toluate 1,2-dioxygenase subunit beta: WY02_09515.
o-Toluate => 1,2-Dihydroxy-6-methylcyclohexa-3,5-dienecarboxylate. o-Toluate + Oxygen + NADH + H+ <=> 1,2-Dihydroxy-6-methylcyclohexa-3,5-dienecarboxylate + NAD+ (R05428, EC 1.14.12.-). Catalysed by benzoate/toluate 1,2-dioxygenase subunit beta: WY02_09515.
m-Methylbenzoate => 1,6-Dihydroxy-5-methylcyclohexa-2,4-dienecarboxylate. m-Methylbenzoate + NADH + Oxygen + H+ <=> 1,6-Dihydroxy-5-methylcyclohexa-2,4-dienecarboxylate + NAD+ (R05665, EC 1.14.12.-). Catalysed by benzoate/toluate 1,2-dioxygenase subunit beta: WY02_09515.
2-Hydroxycyclohexane-1-carbonyl-CoA => 2-Oxocyclohexane-1-carbonyl-CoA. 2-Hydroxycyclohexane-1-carbonyl-CoA + NAD+ <=> 2-Oxocyclohexane-1-carbonyl-CoA + NADH + H+ (R05582, EC 1.1.1.-). Catalysed by 2-hydroxycyclohexanecarboxyl-CoA dehydrogenase: WY02_27010.
4-Methylcatechol => 3-Methyl-cis,cis-hexadienedioate. 4-Methylcatechol + Oxygen <=> 3-Methyl-cis,cis-hexadienedioate (R05299, EC 1.13.11.1). Catalysed by catechol 1,2-dioxygenase: WY02_09465.
Toluate => cis-1,2-Dihydroxy-4-methylcyclohexa-3,5-diene-1-carboxylate. Toluate + Oxygen + NADPH + H+ <=> cis-1,2-Dihydroxy-4-methylcyclohexa-3,5-diene-1-carboxylate + NADP+ (R05291, EC 1.14.12.-). Catalysed by benzoate/toluate 1,2-dioxygenase subunit beta: WY02_09515.
3,4-Dihydroxybenzoate => 3-Carboxy-cis,cis-muconate. 3,4-Dihydroxybenzoate + Oxygen <=> 3-Carboxy-cis,cis-muconate (R01631, EC 1.13.11.3). Catalysed by protocatechuate 3,4-dioxygenase, alpha subunit: WY02_22675; protocatechuate 3,4-dioxygenase, beta subunit: WY02_22670.
3-Carboxy-cis,cis-muconate => 2-Carboxy-2,5-dihydro-5-oxofuran-2-acetate. 2-Carboxy-2,5-dihydro-5-oxofuran-2-acetate <=> 3-Carboxy-cis,cis-muconate (R03307, EC 5.5.1.2). Catalysed by 3-carboxy-cis,cis-muconate cycloisomerase: WY02_06845.
2-Carboxy-2,5-dihydro-5-oxofuran-2-acetate => 2-Oxo-2,3-dihydrofuran-5-acetate. 2-Carboxy-2,5-dihydro-5-oxofuran-2-acetate <=> 2-Oxo-2,3-dihydrofuran-5-acetate + CO2 (R03470, EC 4.1.1.44). Catalysed by 4-carboxymuconolactone decarboxylase: WY02_14195, WY02_22290, WY02_22480.
Benzoate => (1R,6S)-1,6-Dihydroxycyclohexa-2,4-diene-1-carboxylate. Benzoate + NADPH + H+ + Oxygen <=> (1R,6S)-1,6-Dihydroxycyclohexa-2,4-diene-1-carboxylate + NADP+ (R05622, EC 1.14.12.10). Catalysed by benzoate/toluate 1,2-dioxygenase subunit beta: WY02_09515.
Phenol => 4-Hydroxybenzoate. 4-Hydroxybenzoate <=> Phenol + CO2 (R01238, EC 4.1.1.61). Catalysed by flavin prenyltransferase: WY02_08280, WY02_18985; vanillate/4-hydroxybenzoate decarboxylase subunit D: WY02_18995.
Cyclohexanone => epsilon-Caprolactone. Cyclohexanone + Oxygen + NADPH + H+ <=> epsilon-Caprolactone + NADP+ + H2O (R02231, EC 1.14.13.22). Catalysed by cyclohexanone monooxygenase: WY02_02785.
epsilon-Caprolactone => 6-Hydroxyhexanoic acid. epsilon-Caprolactone + H2O <=> 6-Hydroxyhexanoic acid (R03751, EC 3.1.1.17). Catalysed by gluconolactonase: WY02_11340.
4-Hydroxyphenylacetate => 3,4-Dihydroxyphenylacetate. 4-Hydroxyphenylacetate + Oxygen + NADH + H+ <=> 3,4-Dihydroxyphenylacetate + NAD+ + H2O (R02698, EC 1.14.14.9). Catalysed by 4-hydroxyphenylacetate 3-monooxygenase: WY02_09470.
2,4-Dichlorophenol => 3,5-Dichlorocatechol. 2,4-Dichlorophenol + Oxygen + NADPH + H+ <=> 3,5-Dichlorocatechol + NADP+ + H2O (R03997, EC 1.14.13.20). Catalysed by 2,4-dichlorophenol 6-monooxygenase: WY02_07855.
4-Chlorophenol => 4-Chlorocatechol. 4-Chlorophenol + Oxygen + NADPH + H+ <=> 4-Chlorocatechol + NADP+ + H2O (R05441, EC 1.14.13.20). Catalysed by 2,4-dichlorophenol 6-monooxygenase: WY02_07855.
Phenylpropanoate => cis-3-(Carboxy-ethyl)-3,5-cyclo-hexadiene-1,2-diol. Phenylpropanoate + Oxygen + NADH + H+ <=> cis-3-(Carboxy-ethyl)-3,5-cyclo-hexadiene-1,2-diol + NAD+ (R06782, EC 1.14.12.19). Catalysed by 3-phenylpropionate/trans-cinnamate dioxygenase ferredoxin reductase component: WY02_20120; 3-phenylpropionate/trans-cinnamate dioxygenase ferredoxin component: WY02_08060, WY02_22335.
1-Hydroxymethylnaphthalene => 1-Naphthaldehyde. 1-Hydroxymethylnaphthalene + NAD+ <=> 1-Naphthaldehyde + NADH + H+ (R06917, EC 1.1.1.1). Catalysed by S-(hydroxymethyl)glutathione dehydrogenase / alcohol dehydrogenase: WY02_26205; alcohol dehydrogenase, propanol-preferring: WY02_26465.
(2-Naphthyl)methanol => 2-Naphthaldehyde. (2-Naphthyl)methanol + NAD+ <=> 2-Naphthaldehyde + NADH + H+ (R06927, EC 1.1.1.1). Catalysed by S-(hydroxymethyl)glutathione dehydrogenase / alcohol dehydrogenase: WY02_26205; alcohol dehydrogenase, propanol-preferring: WY02_26465.
2-Fluorobenzoate => 6-Fluorocyclohexadiene-cis,cis-1,2-diol-1-carboxylate. 2-Fluorobenzoate + NADH + H+ + Oxygen <=> 6-Fluorocyclohexadiene-cis,cis-1,2-diol-1-carboxylate + NAD+ (R08101, EC 1.14.12.10). Catalysed by benzoate/toluate 1,2-dioxygenase subunit beta: WY02_09515.
3-Fluorobenzoate => 5-Fluorocyclohexadiene-cis,cis-1,2-diol-1-carboxylate. 3-Fluorobenzoate + NADH + H+ + Oxygen <=> 5-Fluorocyclohexadiene-cis,cis-1,2-diol-1-carboxylate + NAD+ (R08109, EC 1.14.12.10). Catalysed by benzoate/toluate 1,2-dioxygenase subunit beta: WY02_09515.
4-Fluorobenzoate => 4-Fluorocyclohexadiene-cis,cis-1,2-diol-1-carboxylate. 4-Fluorobenzoate + NADH + H+ + Oxygen <=> 4-Fluorocyclohexadiene-cis,cis-1,2-diol-1-carboxylate + NAD+ (R08110, EC 1.14.12.10). Catalysed by benzoate/toluate 1,2-dioxygenase subunit beta: WY02_09515.

Name of this pathway: Degradation of aromatic compounds - Pseudonocardia sp. AL041005-10
KEGG pathway psea01220
Class: Pathway map

Microorganisms are known to be capable of degrading diverse chemical substances including man-made chemicals in the environment that are mostly aromatic compounds. This diagram illustrates combination patterns of reaction modules for biodegradation of aromatic compounds, consisting of three main types of ring dihydroxylation modules, followed by meta- or ortho-cleavage modules, together with an optional preprocessing module for converting methyl group to carboxyl group on the aromatic ring.
